One subsystem of AA4 (Toepfer-Lab/C7-maize-syncom), a genome-scale metabolic model of an organism or community that the file does not name: 52 reactions and 13 genes.
The model file names no subsystems; reactions are grouped by the subsystem or pathway that their identifiers have in BiGG, VMH, KEGG or MetaCyc, so a group may be only a fragment of its pathway.

1. Acyl-CoA dehydrogenase (octadecanoyl-CoA)
   Flavin adenine dinucleotide oxidized + Stearoyl-CoA (n-C18:0CoA) <-> Flavin adenine dinucleotide reduced + Trans-Octadec-2-enoyl-CoA  (cytosol)
   Genes: WP_079231382.1

2. 3-cis-2-trans-enoyl-CoA isomerase, EC 5.3.3.8
   Octadecenoyl-CoA (n-C18:1CoA) <-> Trans-Octadec-2-enoyl-CoA  (cytosol)
   Genes: WP_014170362.1 or WP_079231584.1

3. 3-hydroxyacyl-CoA dehydratase (3-hydroxyoctadecanoyl-CoA), EC 4.2.1.134, 4.2.1.17
   (S)-3-Hydroxyoctadecanoyl-CoA <-> H2O + Trans-Octadec-2-enoyl-CoA  (cytosol)
   Genes: WP_014170362.1 or WP_079231584.1 or WP_079231815.1

4. 3-cis-2-trans-enoyl-CoA isomerase, EC 5.3.3.8
   Tetradecenoyl-CoA (n-C14:1CoA) <-> Trans-Tetradec-2-enoyl-CoA  (cytosol)
   Genes: WP_014170362.1 or WP_079231584.1

5. Acyl-CoA dehydrogenase (tetradecanoyl-CoA), EC 1.3.3.6, 1.3.8.7, 1.3.8.8, 1.3.8.9, 1.3.99.-, 1.3.99.3
   Flavin adenine dinucleotide oxidized + Tetradecanoyl-CoA (n-C14:0CoA) <-> Flavin adenine dinucleotide reduced + Trans-Tetradec-2-enoyl-CoA  (cytosol)
   Genes: WP_079231382.1

6. 3-hydroxyacyl-CoA dehydratase (3-hydroxytetradecanoyl-CoA), EC 4.2.1.17, 4.2.1.74
   (S)-3-Hydroxytetradecanoyl-CoA <-> H2O + Trans-Tetradec-2-enoyl-CoA  (cytosol)
   Genes: WP_014170362.1 or WP_079231584.1 or WP_079231815.1

7. 3-cis-2-trans-enoyl-CoA isomerase, EC 5.3.3.8
   Hexadecenoyl-CoA (n-C16:1CoA) <-> Trans-Hexadec-2-enoyl-CoA  (cytosol)
   Genes: WP_014170362.1 or WP_079231584.1

8. Acyl-CoA dehydrogenase (hexadecanoyl-CoA), EC 1.3.3.6, 1.3.8.7, 1.3.8.8, 1.3.8.9, 1.3.99.-, 1.3.99.3
   Flavin adenine dinucleotide oxidized + Palmitoyl-CoA (n-C16:0CoA) <-> Flavin adenine dinucleotide reduced + Trans-Hexadec-2-enoyl-CoA  (cytosol)
   Genes: WP_079231382.1

9. 3-hydroxyacyl-CoA dehydratase (3-hydroxyhexadecanoyl-CoA), EC 4.2.1.17, 4.2.1.74
   (S)-3-Hydroxyhexadecanoyl-CoA <-> H2O + Trans-Hexadec-2-enoyl-CoA  (cytosol)
   Genes: WP_014170362.1 or WP_079231584.1 or WP_079231815.1

10. 3-hydroxyacyl-CoA dehydratase (3-hydroxypentanoyl-CoA)
   3-Hydroxypentoyl-CoA <-> H2O + Pent-2-enoyl-CoA  (cytosol)
   Genes: WP_014170362.1

11. 3-ketoacyl-CoA thiolase
   3-Oxododecanoyl-CoA + Coenzyme A -> Acetyl-CoA + Decanoyl-CoA (n-C10:0CoA)  (cytosol)
   Genes: WP_014172105.1 or WP_032678623.1

12. Acetyl-CoA C-acetyltransferase, EC 2.3.1.9
   2 Acetyl-CoA <-> Acetoacetyl-CoA + Coenzyme A  (cytosol)
   Genes: WP_014172105.1 or WP_020883759.1 or WP_032678623.1 or WP_079231139.1

13. 3-hydroxyacyl-CoA dehydrogenase (acetoacetyl-CoA), EC 1.1.1.35
   Acetoacetyl-CoA + H+ + Nicotinamide adenine dinucleotide - reduced <-> (S)-3-Hydroxybutanoyl-CoA + Nicotinamide adenine dinucleotide  (cytosol)
   Genes: WP_079231584.1 or WP_079231815.1

14. 3-hydroxyacyl-CoA dehydratase (3-hydroxybutanoyl-CoA), EC 4.2.1.150, 4.2.1.17, 4.2.1.55
   (S)-3-Hydroxybutanoyl-CoA <-> Crotonoyl-CoA + H2O  (cytosol)
   Genes: WP_014170362.1 or WP_079231584.1 or WP_079231815.1

15. 3-hydroxyacyl-CoA dehydrogenase (acetoacetyl-CoA), EC 1.1.1.35
   (S)-3-Hydroxybutanoyl-CoA + Nicotinamide adenine dinucleotide -> Acetoacetyl-CoA + H+ + Nicotinamide adenine dinucleotide - reduced  (cytosol)
   Genes: WP_079231584.1 or WP_079231815.1

16. 3-ketoacyl-CoA thiolase, EC 2.3.1.9
   Acetoacetyl-CoA + Coenzyme A -> 2 Acetyl-CoA  (cytosol)
   Genes: WP_014172105.1 or WP_032678623.1

17. Acetyl-CoA C-acyltransferase (butanoyl-CoA) (r), EC 2.3.1.16, 2.3.1.9
   Acetyl-CoA + Butanoyl-CoA <-> 3-Oxohexanoyl-CoA + Coenzyme A  (cytosol)
   Genes: WP_014172105.1 or WP_032678623.1

18. 3-ketoacyl-CoA thiolase
   3-Oxohexanoyl-CoA + Coenzyme A -> Acetyl-CoA + Butanoyl-CoA  (cytosol)
   Genes: WP_014172105.1 or WP_032678623.1

19. Acetyl-CoA C-acyltransferase (hexanoyl-CoA) (r), EC 2.3.1.9
   Acetyl-CoA + Hexanoyl-CoA (n-C6:0CoA) <-> 3-Oxooctanoyl-CoA + Coenzyme A  (cytosol)
   Genes: WP_014172105.1 or WP_032678623.1

20. 3-ketoacyl-CoA thiolase
   3-Oxooctanoyl-CoA + Coenzyme A -> Acetyl-CoA + Hexanoyl-CoA (n-C6:0CoA)  (cytosol)
   Genes: WP_014172105.1 or WP_032678623.1

21. Acetyl-CoA C-acyltransferase (octanoyl-CoA) (r), EC 2.3.1.16, 2.3.1.9
   Acetyl-CoA + Octanoyl-CoA (n-C8:0CoA) <-> 3-Oxodecanoyl-CoA + Coenzyme A  (cytosol)
   Genes: WP_014172105.1 or WP_032678623.1

22. 3-ketoacyl-CoA thiolase
   3-Oxodecanoyl-CoA + Coenzyme A -> Acetyl-CoA + Octanoyl-CoA (n-C8:0CoA)  (cytosol)
   Genes: WP_014172105.1 or WP_032678623.1

23. Acetyl-CoA C-acyltransferase (decanoyl-CoA) (r), EC 2.3.1.9
   Acetyl-CoA + Decanoyl-CoA (n-C10:0CoA) <-> 3-Oxododecanoyl-CoA + Coenzyme A  (cytosol)
   Genes: WP_014172105.1 or WP_032678623.1

24. 3-hydroxyacyl-CoA dehydrogenase (3-oxododecanoyl-CoA), EC 1.1.1.211, 1.1.1.35
   3-Oxododecanoyl-CoA + H+ + Nicotinamide adenine dinucleotide - reduced <-> (S)-3-Hydroxydodecanoyl-CoA + Nicotinamide adenine dinucleotide  (cytosol)
   Genes: WP_079231584.1 or WP_079231815.1

25. 3-hydroxyacyl-CoA dehydratase (3-hydroxydodecanoyl-CoA), EC 4.2.1.17, 4.2.1.74
   (S)-3-Hydroxydodecanoyl-CoA <-> Trans-Dodec-2-enoyl-CoA + H2O  (cytosol)
   Genes: WP_014170362.1 or WP_079231584.1 or WP_079231815.1

26. Acyl-CoA dehydrogenase (dodecanoyl-CoA), EC 1.3.3.6, 1.3.8.7, 1.3.8.8, 1.3.99.-, 1.3.99.3
   Dodecanoyl-CoA (n-C12:0CoA) + Flavin adenine dinucleotide oxidized <-> Trans-Dodec-2-enoyl-CoA + Flavin adenine dinucleotide reduced  (cytosol)
   Genes: WP_079231382.1

27. 3-hydroxyacyl-CoA dehydrogenase (3-oxododecanoyl-CoA), EC 1.1.1.211, 1.1.1.35
   (S)-3-Hydroxydodecanoyl-CoA + Nicotinamide adenine dinucleotide -> 3-Oxododecanoyl-CoA + H+ + Nicotinamide adenine dinucleotide - reduced  (cytosol)
   Genes: WP_079231584.1 or WP_079231815.1

28. Acetyl-CoA C-acyltransferase (dodecanoyl-CoA) (r), EC 2.3.1.16, 2.3.1.9
   Acetyl-CoA + Dodecanoyl-CoA (n-C12:0CoA) <-> 3-Oxotetradecanoyl-CoA + Coenzyme A  (cytosol)
   Genes: WP_014172105.1 or WP_032678623.1

29. 3-ketoacyl-CoA thiolase
   3-Oxotetradecanoyl-CoA + Coenzyme A -> Acetyl-CoA + Dodecanoyl-CoA (n-C12:0CoA)  (cytosol)
   Genes: WP_014172105.1 or WP_032678623.1

30. Acetyl-CoA C-acyltransferase (tetradecanoyl-CoA) (r), EC 2.3.1.155, 2.3.1.16, 2.3.1.9
   Acetyl-CoA + Tetradecanoyl-CoA (n-C14:0CoA) <-> 3-Oxohexadecanoyl-CoA + Coenzyme A  (cytosol)
   Genes: WP_014172105.1 or WP_032678623.1

31. 3-ketoacyl-CoA thiolase
   3-Oxohexadecanoyl-CoA + Coenzyme A -> Acetyl-CoA + Tetradecanoyl-CoA (n-C14:0CoA)  (cytosol)
   Genes: WP_014172105.1 or WP_032678623.1

32. Acetyl-CoA acyltransferase (hexadecanoyl-CoA), (r)
   3-Oxooctadecanoyl-CoA + Coenzyme A <-> Acetyl-CoA + Palmitoyl-CoA (n-C16:0CoA)  (cytosol)
   Genes: WP_014172105.1 or WP_032678623.1

33. Acetyl-CoA carboxylase, EC 6.4.1.2
   Acetyl-CoA + ATP + Bicarbonate -> ADP + H+ + Malonyl CoA + Phosphate  (cytosol)
   Genes: WP_230682138.1 or (WP_014168716.1 and WP_014171866.1 and WP_020883502.1) or (WP_014168716.1 and WP_014171866.1 and WP_020883123.1 and WP_020883502.1)

34. 3-hydroxyacyl-CoA dehydrogenase (3-oxohexadecanoyl-CoA), EC 1.1.1.211, 1.1.1.35
   3-Oxohexadecanoyl-CoA + H+ + Nicotinamide adenine dinucleotide - reduced <-> (S)-3-Hydroxyhexadecanoyl-CoA + Nicotinamide adenine dinucleotide  (cytosol)
   Genes: WP_079231584.1 or WP_079231815.1

35. 3-hydroxyacyl-CoA dehydrogenase (3-oxohexadecanoyl-CoA), EC 1.1.1.211, 1.1.1.35
   (S)-3-Hydroxyhexadecanoyl-CoA + Nicotinamide adenine dinucleotide -> 3-Oxohexadecanoyl-CoA + H+ + Nicotinamide adenine dinucleotide - reduced  (cytosol)
   Genes: WP_079231584.1 or WP_079231815.1

36. 3-hydroxyacyl-CoA dehydrogenase (3-oxotetradecanoyl-CoA), EC 1.1.1.211, 1.1.1.35
   3-Oxotetradecanoyl-CoA + H+ + Nicotinamide adenine dinucleotide - reduced <-> (S)-3-Hydroxytetradecanoyl-CoA + Nicotinamide adenine dinucleotide  (cytosol)
   Genes: WP_079231584.1 or WP_079231815.1

37. 3-hydroxyacyl-CoA dehydrogenase (3-oxotetradecanoyl-CoA), EC 1.1.1.211, 1.1.1.35
   (S)-3-Hydroxytetradecanoyl-CoA + Nicotinamide adenine dinucleotide -> 3-Oxotetradecanoyl-CoA + H+ + Nicotinamide adenine dinucleotide - reduced  (cytosol)
   Genes: WP_079231584.1 or WP_079231815.1

38. Acyl-CoA dehydrogenase (octanoyl-CoA), EC 1.3.3.6, 1.3.8.7, 1.3.8.8, 1.3.99.-, 1.3.99.3
   Flavin adenine dinucleotide oxidized + Octanoyl-CoA (n-C8:0CoA) <-> Flavin adenine dinucleotide reduced + Trans-Oct-2-enoyl-CoA  (cytosol)
   Genes: WP_079231382.1

39. 3-hydroxyacyl-CoA dehydratase (3-hydroxyoctanoyl-CoA), EC 4.2.1.17, 4.2.1.74
   (S)-3-Hydroxyoctanoyl-CoA <-> H2O + Trans-Oct-2-enoyl-CoA  (cytosol)
   Genes: WP_014170362.1 or WP_079231584.1 or WP_079231815.1

40. 3-hydroxyacyl-CoA dehydrogenase (3-oxodecanoyl-CoA), EC 1.1.1.211, 1.1.1.35
   3-Oxodecanoyl-CoA + H+ + Nicotinamide adenine dinucleotide - reduced <-> (S)-3-Hydroxydecanoyl-CoA + Nicotinamide adenine dinucleotide  (cytosol)
   Genes: WP_079231584.1 or WP_079231815.1

41. 3-hydroxyacyl-CoA dehydratase (3-hydroxydecanoyl-CoA), EC 4.2.1.17, 4.2.1.74
   (S)-3-Hydroxydecanoyl-CoA <-> Trans-Dec-2-enoyl-CoA + H2O  (cytosol)
   Genes: WP_014170362.1 or WP_079231584.1 or WP_079231815.1

42. Acyl-CoA dehydrogenase (decanoyl-CoA), EC 1.3.99.3
   Decanoyl-CoA (n-C10:0CoA) + Flavin adenine dinucleotide oxidized <-> Trans-Dec-2-enoyl-CoA + Flavin adenine dinucleotide reduced  (cytosol)
   Genes: WP_079231382.1

43. 3-hydroxyacyl-CoA dehydrogenase (3-oxodecanoyl-CoA), EC 1.1.1.211, 1.1.1.35
   (S)-3-Hydroxydecanoyl-CoA + Nicotinamide adenine dinucleotide -> 3-Oxodecanoyl-CoA + H+ + Nicotinamide adenine dinucleotide - reduced  (cytosol)
   Genes: WP_079231584.1 or WP_079231815.1

44. Acyl-CoA dehydrogenase (hexanoyl-CoA), EC 1.3.99.3
   Flavin adenine dinucleotide oxidized + Hexanoyl-CoA (n-C6:0CoA) <-> Flavin adenine dinucleotide reduced + Trans-Hex-2-enoyl-CoA  (cytosol)
   Genes: WP_079231382.1

45. 3-hydroxyacyl-CoA dehydratase (3-hydroxyhexanoyl-CoA), EC 4.2.1.17, 4.2.1.74
   (S)-3-Hydroxyhexanoyl-CoA <-> H2O + Trans-Hex-2-enoyl-CoA  (cytosol)
   Genes: WP_014170362.1 or WP_079231584.1 or WP_079231815.1

46. 3-hydroxyacyl-CoA dehydrogenase (3-oxooctanoyl-CoA), EC 1.1.1.211, 1.1.1.35
   3-Oxooctanoyl-CoA + H+ + Nicotinamide adenine dinucleotide - reduced <-> (S)-3-Hydroxyoctanoyl-CoA + Nicotinamide adenine dinucleotide  (cytosol)
   Genes: WP_079231584.1 or WP_079231815.1

47. 3-hydroxyacyl-CoA dehydrogenase (3-oxooctanoyl-CoA), EC 1.1.1.211, 1.1.1.35
   (S)-3-Hydroxyoctanoyl-CoA + Nicotinamide adenine dinucleotide -> 3-Oxooctanoyl-CoA + H+ + Nicotinamide adenine dinucleotide - reduced  (cytosol)
   Genes: WP_079231584.1 or WP_079231815.1

48. Acyl-CoA dehydrogenase (butanoyl-CoA), EC 1.3.3.6, 1.3.8.1, 1.3.8.7, 1.3.99.-, 1.3.99.3
   Butanoyl-CoA + Flavin adenine dinucleotide oxidized -> Crotonoyl-CoA + Flavin adenine dinucleotide reduced  (cytosol)
   Genes: WP_079231382.1

49. 3-hydroxyacyl-CoA dehydrogenase (3-oxohexanoyl-CoA), EC 1.1.1.211, 1.1.1.35
   3-Oxohexanoyl-CoA + H+ + Nicotinamide adenine dinucleotide - reduced <-> (S)-3-Hydroxyhexanoyl-CoA + Nicotinamide adenine dinucleotide  (cytosol)
   Genes: WP_079231584.1 or WP_079231815.1

50. 3-hydroxyacyl-CoA dehydrogenase (3-oxohexanoyl-CoA), EC 1.1.1.211, 1.1.1.35
   (S)-3-Hydroxyhexanoyl-CoA + Nicotinamide adenine dinucleotide -> 3-Oxohexanoyl-CoA + H+ + Nicotinamide adenine dinucleotide - reduced  (cytosol)
   Genes: WP_079231584.1 or WP_079231815.1

51. 3-hydroxyacyl-CoA dehydrogenase (3-oxooctadecanoyl-CoA), peroxisomal, EC 1.1.1.35
   3-Oxooctadecanoyl-CoA + H+ + Nicotinamide adenine dinucleotide - reduced <-> (S)-3-Hydroxyoctadecanoyl-CoA + Nicotinamide adenine dinucleotide  (cytosol)
   Genes: WP_079231584.1 or WP_079231815.1

52. 3-hydroxyacyl-CoA dehydrogenase (3-oxooctadecanoyl-CoA), EC 1.1.1.35
   (S)-3-Hydroxyoctadecanoyl-CoA + Nicotinamide adenine dinucleotide -> 3-Oxooctadecanoyl-CoA + H+ + Nicotinamide adenine dinucleotide - reduced  (cytosol)
   Genes: WP_079231584.1 or WP_079231815.1

Genes: WP_014172105.1, WP_032678623.1, WP_020883759.1, WP_079231139.1, WP_230682138.1, WP_014168716.1, WP_014171866.1, WP_020883502.1, WP_020883123.1, WP_079231382.1, WP_014170362.1, WP_079231584.1, WP_079231815.1

Subsystem: Membrane Lipid Metabolism